29382.24 (emmamglass/PATHGENN): Nitrotoluene degradation
Organism: Staphylococcus cohnii
4 reactions and 3 genes.
The model file names no subsystems; reactions are grouped by the subsystem or pathway that their identifiers have in BiGG, VMH, KEGG or MetaCyc, so a group may be only a fragment of its pathway.
Identifiers like adi:B5T_00427 are KEGG genes, often of other species, which seem to stand in for this genome's matching genes.

1. acetyl-CoA:2,4-diamino-6-nitrotoluene N-acetyltransferase, EC 2.3.1.5
   2,4-Diamino-6-nitrotoluene + Acetyl-CoA -> 4-Acetamido-2-amino-6-nitrotoluene + CoA  (cytosol)
   Genes: adi:B5T_00427

2. rxn07804, EC 1.-.-.-
   Trinitrotoluene + 2 NADPH + 2 H+ <-> 4-Hydroxylamino-2,6-dinitrotoluene + H2O + 2 NADP  (cytosol)
   Genes: mpl:Mpal_1679 or ptq:P700755_000194

3. rxn07807, EC 1.-.-.-
   2 NADH + 2 H+ + Trinitrotoluene <-> H2O + 2 NAD + 4-Hydroxylamino-2,6-dinitrotoluene  (cytosol)
   Genes: mpl:Mpal_1679 or ptq:P700755_000194

4. rxn07832, EC 1.-.-.-
   2 NADH + 2 H+ + Trinitrotoluene <-> 2-Hydroxylamino-4,6-dinitrotoluene + H2O + 2 NAD  (cytosol)
   Genes: mpl:Mpal_1679 or ptq:P700755_000194